MGYG000316425.gff (ParkinsonLab/ChickenGIT_modeling): L-threonine degradation III (to methylglyoxal)
Organism: an organism or community that the file does not name
5 reactions and 2 genes.
The model file names no subsystems; reactions are grouped by the subsystem or pathway that their identifiers have in BiGG, VMH, KEGG or MetaCyc, so a group may be only a fragment of its pathway.

reaction | equation | compartment | EC | gene rule | PMID
rxn01068_c0: L-Threonine:NAD+ oxidoreductase | NAD + L-Threonine -> H+ + L-2-Amino-acetoacetate + NADH | cytosol | 1.1.1.103 | MGYG000316425_5_1666_2697 | -
rxn01715_c0: Tyramine:oxygen oxidoreductase(deaminating)(flavin-containing) | H2O + O2 + Tyramine -> H2O2 + NH3 + 4-Hydroxyphenylacetaldehyde | cytosol | 1.4.3.4, 1.4.3.9 | MGYG000316425_10_47542_46472 | -
rxn01833_c0: Aminoacetone:oxygen oxidoreductase(deaminating)(flavin-containing) | H2O + O2 + Aminoacetone -> H2O2 + NH3 + 2-Oxopropanal | cytosol | 1.4.3.4, 1.4.3.9 | MGYG000316425_10_47542_46472 | -
rxn01903_c0: Phenethylamine:oxygen oxidoreductase (deaminating) | H2O + O2 + Phenethylamine -> H2O2 + NH3 + alpha-Tolualdehyde | cytosol | 1.4.3.4, 1.4.3.9 | MGYG000316425_10_47542_46472 | -
rxn02993_c0: 4-(2-Aminoethyl)-1,2-benzenediol:oxygen oxidoreductase(deaminating)(flavin-containing) | H2O + O2 + Dopamine -> H2O2 + NH3 + Protocatechuatealdehyde | cytosol | 1.4.3.4, 1.4.3.9 | MGYG000316425_10_47542_46472 | -

Genes: MGYG000316425_5_1666_2697, MGYG000316425_10_47542_46472